Pathway: Biosynthesis of nucleotide sugars - Desulfomicrobium orale
KEGG pathway doa01250
Organism: Desulfomicrobium orale (Prokaryotes > Bacteria > Thermodesulfobacteriota > Desulfomicrobium)
Derived from the reference map by orthology, which does not show that the pathway is active here.
Class: Pathway map

UDP-MurNAc biosynthesis, Fru-6P => UDP-MurNAc (module M00995, complete in this genome)
(1) D-Fructose 6-phosphate => D-Glucosamine 6-phosphate. L-Glutamine + D-Fructose 6-phosphate <=> L-Glutamate + D-Glucosamine 6-phosphate (R00768, EC 2.6.1.16). Catalysed by glutamine---fructose-6-phosphate transaminase (isomerizing): AXF15_04820.
(2) D-Glucosamine 6-phosphate => alpha-D-Glucosamine 1-phosphate. alpha-D-Glucosamine 1-phosphate <=> D-Glucosamine 6-phosphate (R02060, EC 5.4.2.10). Catalysed by phosphoglucosamine mutase: glmM (AXF15_02105).
(3) alpha-D-Glucosamine 1-phosphate => N-Acetyl-alpha-D-glucosamine 1-phosphate. Acetyl-CoA + alpha-D-Glucosamine 1-phosphate <=> CoA + N-Acetyl-alpha-D-glucosamine 1-phosphate (R05332, EC 2.3.1.157). Catalysed by bifunctional UDP-N-acetylglucosamine pyrophosphorylase / glucosamine-1-phosphate N-acetyltransferase: AXF15_02050.
(4) N-Acetyl-alpha-D-glucosamine 1-phosphate => UDP-N-acetyl-alpha-D-glucosamine. UTP + N-Acetyl-alpha-D-glucosamine 1-phosphate <=> Diphosphate + UDP-N-acetyl-alpha-D-glucosamine (R00416, EC 2.7.7.23). Catalysed by bifunctional UDP-N-acetylglucosamine pyrophosphorylase / glucosamine-1-phosphate N-acetyltransferase: AXF15_02050.
(5) UDP-N-acetyl-alpha-D-glucosamine => UDP-N-acetyl-3-(1-carboxyvinyl)-D-glucosamine. Phosphoenolpyruvate + UDP-N-acetyl-alpha-D-glucosamine <=> UDP-N-acetyl-3-(1-carboxyvinyl)-D-glucosamine + Orthophosphate (R00660, EC 2.5.1.7). Catalysed by UDP-N-acetylglucosamine 1-carboxyvinyltransferase: AXF15_09260.
(6) UDP-N-acetyl-3-(1-carboxyvinyl)-D-glucosamine => UDP-N-acetylmuramate. UDP-N-acetylmuramate + NAD+ <=> UDP-N-acetyl-3-(1-carboxyvinyl)-D-glucosamine + NADH + H+ (R03191, EC 1.3.1.98). Catalysed by UDP-N-acetylmuramate dehydrogenase: AXF15_04325. Alternatively: UDP-N-acetylmuramate + NADP+ <=> UDP-N-acetyl-3-(1-carboxyvinyl)-D-glucosamine + NADPH + H+ (R03192, EC 1.3.1.98). Catalysed by UDP-N-acetylmuramate dehydrogenase: AXF15_04325.

ADP-LDmanHep biosynthesis, sedoheptulose-7P => ADP-LDmanHep (module M00064, complete in this genome)
(1) Sedoheptulose 7-phosphate <=> D-glycero-beta-D-manno-Heptose 7-phosphate (R05645, EC 5.3.1.28). Catalysed by D-sedoheptulose 7-phosphate isomerase: AXF15_04545.
(2) D-glycero-beta-D-manno-Heptose 7-phosphate => D-glycero-beta-D-manno-Heptose 1,7-bisphosphate. ATP + D-glycero-beta-D-manno-Heptose 7-phosphate <=> ADP + D-glycero-beta-D-manno-Heptose 1,7-bisphosphate (R05646, EC 2.7.1.167). Catalysed by D-glycero-beta-D-manno-heptose-7-phosphate kinase: AXF15_03445.
(3) D-glycero-beta-D-manno-Heptose 1,7-bisphosphate => D-glycero-beta-D-manno-Heptose 1-phosphate. D-glycero-beta-D-manno-Heptose 1,7-bisphosphate + H2O <=> D-glycero-beta-D-manno-Heptose 1-phosphate + Orthophosphate (R05647, EC 3.1.3.82). Catalysed by D-glycero-D-manno-heptose 1,7-bisphosphate phosphatase: AXF15_12760.
(4) D-glycero-beta-D-manno-Heptose 1-phosphate => ADP-D-glycero-beta-D-manno-heptose. ATP + D-glycero-beta-D-manno-Heptose 1-phosphate <=> Diphosphate + ADP-D-glycero-beta-D-manno-heptose (R05644, EC 2.7.7.70). Catalysed by D-glycero-beta-D-manno-heptose 1-phosphate adenylyltransferase: AXF15_03490.
(5) ADP-D-glycero-beta-D-manno-heptose <=> ADP-L-glycero-beta-D-manno-heptose (R05176, EC 5.1.3.20). Catalysed by ADP-L-glycero-D-manno-heptose 6-epimerase: AXF15_10580.

CMP-KDO biosynthesis, ribulose-5P => CMP-KDO (module M00063, complete in this genome)
(1) D-Ribulose 5-phosphate => D-Arabinose 5-phosphate. D-Arabinose 5-phosphate <=> D-Ribulose 5-phosphate (R01530, EC 5.3.1.13). Catalysed by arabinose-5-phosphate isomerase: AXF15_00340.
(2) D-Arabinose 5-phosphate => 3-Deoxy-D-manno-octulosonate 8-phosphate. 3-Deoxy-D-manno-octulosonate 8-phosphate + Orthophosphate <=> Phosphoenolpyruvate + D-Arabinose 5-phosphate + H2O (R03254, EC 2.5.1.55). Catalysed by 2-dehydro-3-deoxyphosphooctonate aldolase (KDO 8-P synthase): AXF15_04660.
(3) 3-Deoxy-D-manno-octulosonate 8-phosphate => 3-Deoxy-D-manno-octulosonate. 3-Deoxy-D-manno-octulosonate 8-phosphate + H2O <=> 3-Deoxy-D-manno-octulosonate + Orthophosphate (R03350, EC 3.1.3.45). Catalysed by 3-deoxy-D-manno-octulosonate 8-phosphate phosphatase (KDO 8-P phosphatase): AXF15_04655.
(4) 3-Deoxy-D-manno-octulosonate => CMP-3-deoxy-D-manno-octulosonate. CTP + 3-Deoxy-D-manno-octulosonate <=> Diphosphate + CMP-3-deoxy-D-manno-octulosonate (R03351, EC 2.7.7.38). Catalysed by 3-deoxy-manno-octulosonate cytidylyltransferase (CMP-KDO synthetase): AXF15_00540.

dTDP-L-Rha biosynthesis, Glc-1P => dTDP-L-Rha (module M00793, complete in this genome)
(1) D-Glucose 1-phosphate => dTDP-glucose. dTTP + D-Glucose 1-phosphate <=> Diphosphate + dTDP-glucose (R02328, EC 2.7.7.24). Catalysed by glucose-1-phosphate thymidylyltransferase: AXF15_04025.
(2) dTDP-glucose => dTDP-4-oxo-6-deoxy-D-glucose. dTDP-glucose <=> dTDP-4-oxo-6-deoxy-D-glucose + H2O (R06513, EC 4.2.1.46). Catalysed by dTDP-glucose 4,6-dehydratase: AXF15_02215.
(3) dTDP-4-oxo-6-deoxy-D-glucose <=> dTDP-4-dehydro-beta-L-rhamnose (R06514, EC 5.1.3.13). Catalysed by dTDP-4-dehydrorhamnose 3,5-epimerase: AXF15_02900.
(4) dTDP-4-dehydro-beta-L-rhamnose => dTDP-L-rhamnose. dTDP-L-rhamnose + NADP+ <=> dTDP-4-dehydro-beta-L-rhamnose + NADPH + H+ (R02777, EC 1.1.1.133). Catalysed by dTDP-4-dehydrorhamnose reductase: AXF15_02220.

UDP-GalNAcA biosynthesis, UDP-GlcNAc => UDP-GalNAcA (module M01036, complete in this genome)
(1) UDP-N-acetyl-alpha-D-glucosamine => UDP-N-acetyl-2-amino-2-deoxy-D-glucuronate. UDP-N-acetyl-alpha-D-glucosamine + 2 NAD+ + H2O <=> UDP-N-acetyl-2-amino-2-deoxy-D-glucuronate + 2 NADH + 2 H+ (R00421, EC 1.1.1.136). Catalysed by UDP-N-acetyl-D-glucosamine/UDP-N-acetyl-D-galactosamine dehydrogenase: AXF15_03670.
(2) UDP-N-acetyl-2-amino-2-deoxy-D-glucuronate <=> UDP-N-acetyl-D-galactosaminuronic acid (R08706, EC 5.1.3.45). Catalysed by UDP-N-acetylglucosamine/UDP-N-acetyl-alpha-D-glucosaminouronate 4-epimerase: AXF15_00245.
(3) From the substrate of step 1: UDP-N-acetyl-alpha-D-glucosamine <=> UDP-N-acetyl-D-galactosamine (R00418, EC 5.1.3.7). Catalysed by UDP-N-acetylglucosamine/UDP-N-acetyl-alpha-D-glucosaminouronate 4-epimerase: AXF15_00245.
(4) UDP-N-acetyl-D-galactosamine => UDP-N-acetyl-D-galactosaminuronic acid. UDP-N-acetyl-D-galactosamine + 2 NAD+ + H2O <=> UDP-N-acetyl-D-galactosaminuronic acid + 2 NADH + 2 H+ (R06894, EC 1.1.1.-). Catalysed by UDP-N-acetyl-D-glucosamine/UDP-N-acetyl-D-galactosamine dehydrogenase: AXF15_03670.

UDP-Glc biosynthesis, Glc => UDP-Glc (module M00549, complete in this genome)
(1) alpha-D-Glucose => alpha-D-Glucose 6-phosphate. ATP + alpha-D-Glucose <=> ADP + alpha-D-Glucose 6-phosphate (R01786, EC 2.7.1.2). Catalysed by glucokinase: AXF15_11170.
(2) alpha-D-Glucose 6-phosphate => D-Glucose 1-phosphate. D-Glucose 1-phosphate <=> alpha-D-Glucose 6-phosphate (R00959, EC 5.4.2.2). Catalysed by phosphoglucomutase: AXF15_01430.
(3) D-Glucose 1-phosphate => UDP-glucose. UTP + D-Glucose 1-phosphate <=> Diphosphate + UDP-glucose (R00289, EC 2.7.7.9). Catalysed by UTP--glucose-1-phosphate uridylyltransferase: AXF15_02100, AXF15_06890.

UDP-Xyl/L-Ara biosynthesis, UDP-Glc => UDP-Xyl => UDP-L-Ala (module M00997, complete in this genome)
(1) UDP-glucose => UDP-glucuronate. UDP-glucose + H2O + 2 NAD+ <=> UDP-glucuronate + 2 NADH + 2 H+ (R00286, EC 1.1.1.22). Catalysed by UDPglucose 6-dehydrogenase: AXF15_12860.
(2) UDP-glucuronate => UDP-D-xylose. UDP-glucuronate <=> UDP-D-xylose + CO2 (R01384, EC 4.1.1.35). Catalysed by UDP-glucuronate decarboxylase: AXF15_00555.
(3) UDP-D-xylose <=> UDP-L-arabinose. UDP-L-arabinose <=> UDP-D-xylose (R01473, EC 5.1.3.5). Catalysed by UDP-arabinose 4-epimerase: AXF15_00560.

GDP-Man biosynthesis, Fru-6P => GDP-Man (module M01000, complete in this genome)
(1) D-Fructose 6-phosphate <=> D-Mannose 6-phosphate. D-Mannose 6-phosphate <=> D-Fructose 6-phosphate (R00772, EC 5.3.1.8). Catalysed by mannose-1-phosphate guanylyltransferase / mannose-6-phosphate isomerase: cpsB (AXF15_09265).
(2) D-Mannose 6-phosphate <=> D-Mannose 1-phosphate (R01818, EC 5.4.2.8). Catalysed by phosphomannomutase: AXF15_11230.
(3) D-Mannose 1-phosphate => GDP-mannose. GTP + D-Mannose 1-phosphate <=> Diphosphate + GDP-mannose (R00885, EC 2.7.7.13). Catalysed by mannose-1-phosphate guanylyltransferase / mannose-6-phosphate isomerase: cpsB.

GDP-L-Fuc biosynthesis, GDP-Man => GDP-L-Fuc (module M01016, complete in this genome)
(1) GDP-mannose => GDP-4-dehydro-6-deoxy-D-mannose. GDP-mannose <=> GDP-4-dehydro-6-deoxy-D-mannose + H2O (R00888, EC 4.2.1.47). Catalysed by GDPmannose 4,6-dehydratase: AXF15_05805.
(2) GDP-4-dehydro-6-deoxy-D-mannose => GDP-L-fucose. GDP-L-fucose + NADP+ <=> GDP-4-dehydro-6-deoxy-D-mannose + NADPH + H+ (R05692, EC 1.1.1.271). Catalysed by GDP-L-fucose synthase: AXF15_05810.

GDP-DDmanHep biosynthesis, sedoheptulose-7P => GDP-DDmanHep (module M01028, partly present)
(1) Sedoheptulose 7-phosphate <=> D-glycero-alpha-D-manno-Heptose 7-phosphate (R09769, EC 5.3.1.28). Catalysed by D-sedoheptulose 7-phosphate isomerase: AXF15_04545.
(2) D-glycero-alpha-D-manno-Heptose 7-phosphate => D-glycero-alpha-D-manno-Heptose 1,7-bisphosphate. Reaction R09770. No gene is listed for this step.
(3) D-glycero-alpha-D-manno-Heptose 1,7-bisphosphate => D-glycero-alpha-D-manno-Heptose 1-phosphate. D-glycero-alpha-D-manno-Heptose 1,7-bisphosphate + H2O <=> D-glycero-alpha-D-manno-Heptose 1-phosphate + Orthophosphate (R09771, EC 3.1.3.83). Catalysed by D-glycero-D-manno-heptose 1,7-bisphosphate phosphatase: AXF15_12760.
(4) D-glycero-alpha-D-manno-Heptose 1-phosphate => GDP-D-glycero-alpha-D-manno-heptose. Reaction R09772. No gene is listed for this step.

Further reactions
* 2,4-Diacetamido-2,4,6-trideoxy-D-mannopyranose => N,N'-Diacetyllegionaminate. 2,4-Diacetamido-2,4,6-trideoxy-D-mannopyranose + Phosphoenolpyruvate + H2O <=> N,N'-Diacetyllegionaminate + Orthophosphate (R10304, EC 2.5.1.101). Catalysed by N,N'-diacetyllegionaminate synthase: AXF15_00580.
* UDP-glucuronate <=> UDP-D-galacturonate (R01385, EC 5.1.3.6). Catalysed by UDP-glucuronate 4-epimerase: AXF15_03465.
* UDP-N-acetyl-alpha-D-glucosamine <=> UDP-N-acetyl-D-mannosamine (R00420, EC 5.1.3.14). Catalysed by UDP-N-acetylglucosamine 2-epimerase (non-hydrolysing): AXF15_02245.
* UDP-glucose <=> UDP-alpha-D-galactose (R00291, EC 5.1.3.2). Catalysed by UDP-glucose 4-epimerase: AXF15_08610.
* alpha-D-Glucose 6-phosphate <=> D-Fructose 6-phosphate (R13199, EC 5.3.1.9). Catalysed by glucose-6-phosphate isomerase: pgi (AXF15_03505).

Modules complete in this genome
* CMP-KDO biosynthesis, ribulose-5P => CMP-KDO (M00063)
* ADP-LDmanHep biosynthesis, sedoheptulose-7P => ADP-LDmanHep (M00064)
* UDP-Glc biosynthesis, Glc => UDP-Glc (M00549)
* dTDP-L-Rha biosynthesis, Glc-1P => dTDP-L-Rha (M00793)
* UDP-GlcNAc biosynthesis, prokaryotes, Fru-6P => UDP-GlcNAc (M00909)
* UDP-MurNAc biosynthesis, Fru-6P => UDP-MurNAc (M00995)
* GDP-L-Fuc biosynthesis, GDP-Man => GDP-L-Fuc (M01016)
* UDP-GalNAcA biosynthesis, UDP-GlcNAc => UDP-GalNAcA (M01036)
* UDP-Xyl/L-Ara biosynthesis, UDP-Glc => UDP-Xyl => UDP-L-Ala (M00997)
* UDP-GlcA/GalA biosynthesis, UDP-Glc => UDP-GlcA => UDP-GalA (M00999)
* GDP-Man biosynthesis, Fru-6P => GDP-Man (M01000)
